# Cardiolipin Biosynthesis CL(a-15:0/18:2(9Z,11Z)/i-20:0/i-24:0) (SMP0242057)

Organism: Homo sapiens
Category: Metabolite Pathway / Metabolic

## Summary
Cardiolipin (CL) is an important component of the inner mitochondrial membrane where it constitutes about 20% of the total lipid composition. It is essential for the optimal function of numerous enzymes that are involved in mitochondrial energy metabolism (Wikipedia). Cardiolipin biosynthesis occurs mainly in the mitochondria, but there also exists an alternative synthesis route for CDP-diacylglycerol that takes place in the endoplasmic reticulum. This second route may supplement this pathway. All membrane-localized enzymes are coloured dark green in the image. First, dihydroxyacetone phosphate (or glycerone phosphate) from glycolysis is used by the cytosolic enzyme glycerol-3-phosphate dehydrogenase [NAD(+)] to synthesize sn-glycerol 3-phosphate. Second, the mitochondrial outer membrane enzyme glycerol-3-phosphate acyltransferase esterifies an acyl-group to the sn-1 position of sn-glycerol 3-phosphate to form 1-acyl-sn-glycerol 3-phosphate (lysophosphatidic acid or LPA). Third, the enzyme 1-acyl-sn-glycerol-3-phosphate acyltransferase converts LPA into phosphatidic acid (PA or 1,2-diacyl-sn-glycerol 3-phosphate) by esterifying an acyl-group to the sn-2 position of the glycerol backbone. PA is then transferred to the inner mitochondrial membrane to continue cardiolipin synthesis. Fourth, magnesium-dependent phosphatidate cytidylyltransferase catalyzes the conversion of PA into CDP-diacylglycerol. Fifth, CDP-diacylglycerol--glycerol-3-phosphate 3-phosphatidyltransferase synthesizes phosphatidylglycerophosphate (PGP). Sixth, phosphatidylglycerophosphatase and protein-tyrosine phosphatase dephosphorylates PGP to form phosphatidylglycerol (PG). Last, cardiolipin synthase catalyzes the synthesis of cardiolipin by transferring a phosphatidyl group from a second CDP-diacylglycerol to PG. It requires a divalent metal cation cofactor.

## Reactions among these elements
1. Dihydroxyacetone phosphate + NADH => Glycerol 3-phosphate + NAD; catalyst: Glycerol-3-phosphate dehydrogenase [NAD(+)], cytoplasmic (GPD1)

## Proteins
Glycerol-3-phosphate dehydrogenase [NAD(+)], cytoplasmic (GPD1, P21695); 1-Acyl-sn-glycerol-3-phosphate acyltransferase epsilon (AGPAT5, Q9NUQ2); Phosphatidate cytidylyltransferase 2 (CDS2, O95674); CDP-diacylglycerol--glycerol-3-phosphate 3-phosphatidyltransferase, mitochondrial (PGS1, Q32NB8); Phosphatidylglycerophosphatase and protein-tyrosine phosphatase 1 (PTPMT1, Q8WUK0); Cardiolipin synthase (CRLS1, Q9UJA2); Glycerol-3-phosphate acyltransferase

## Genes in the diagram
GPAM

## Metabolites
(9Z,11Z)-Octadecadienoyl-CoA; Anteisopentadecanoyl-CoA; CDP-DG(a-15:0/18:2(9Z,11Z)); CDP-DG(i-20:0/i-24:0); Coenzyme A; Cytidine monophosphate; Cytidine triphosphate; Dihydroxyacetone phosphate; Glycerol 3-phosphate; Hydrogen Ion; NAD; NADH; PG(16:0/16:0); Phosphate; Pyrophosphate; Water

## References
PMID 16678169, PMID 21173190, PMID 22409430, PMID 18238778, PMID 16460752, PMID 24549054, PMID 7772607, PMID 14702039, PMID 17974005